Generated by homology with MetaCyc database (JunGeng/Microbiota-D3): nicotine degradation II (pyrrolidine pathway)
Organism: Blautia obeum ATCC 29174
3 reactions and 2 genes.

1. pesudooxynicotine oxidase;pseudooxynicotine oxidase (RXN-13088), EC 1.4.3.24
   pseudooxynicotine + oxygen + H2O => 4-oxo-4-(pyridin-3-yl)butanal + hydrogen peroxide + methylamine  (system)
   Genes: ltrA or NQ503_RS00470
   Rhea 33904

2. 3-succinoylsemialdehyde-pyridine dehydrogenase (RXN-13089), EC 1.2.1.83
   4-oxo-4-(pyridin-3-yl)butanal + NADP+ + H2O => 4-oxo-4-(3-pyridyl)-butanoate + NADPH + 2 H+  (system)
   Genes: ltrA or NQ503_RS00470
   Rhea 34216

3. nicotine dehydrogenase (RXN-13076)
   an oxidized electron carrier + (S)-nicotine => N-methylmyosmine + A(H2)  (system)
   Genes: ltrA or NQ503_RS00470
   Evidence: PMID 19060159

Genes: ltrA, NQ503_RS00470